L-cysteine biosynthesis VII (from S-sulfo-L-cysteine) in an organism or community that the file does not name
Subsystem of sf301 (PaulineGHG/aucomana), a genome-scale metabolic model of an organism or community that the file does not name. It holds 4 reactions and 4 genes.

1. serine acetyltransferase
   L-serine + acetyl-CoA -> O-acetyl-L-serine + CoA  (cytosol)
   Genes: SF3646

2. O3-Acetyl-L-serine acetate-lyase (adding hydrogen sulfide)
   O-acetyl-L-serine + thiosulfate <-> H+ + S-sulfo-L-cysteine + acetate  (cytosol)
   Genes: SF2476

3. glutaredoxin1 redox coenzyme for glutathione-dependent ribonucleotide reductase
   S-sulfo-L-cysteine + a glutaredoxin dithiol -> L-cysteine + sulfite + an oxidized glutaredoxin + H+  (cytosol)
   Genes: (SF0802) or (SF1174)

4. glutaredoxin reductase (glutathione)
   an oxidized glutaredoxin + 2 glutathione -> a glutaredoxin dithiol + glutathione disulfide  (cytosol)